# Tyrosine Biosynthesis (PW408822)

Organism: Escherichia coli S88
Category: Metabolic
Propagated by homology from PW000806

## Description
Tyrosine is one of the amino acid used in protein synthesis. The tyrosine biosynthesis pathways is connected with the chorismate biosynthesis pathway. Chorismate biosynthesis produce the chorismate, which can further be converted to prephenate by T-protein. Combined with cofactor, NAD, prephenate has been further converted to 4-Hydroxyphenylpyruvic acid by T-protein with generated NADH and carbon dioxide. Tyrosine aminotransferase catalyzes 4-Hydroxyphenylpyruvic acid to tyrosine, and also converts glutamic acid to oxoglutaric acid. Tyrosine will be further catalyzed into various molecules such as 2-iminoacetate, p-Cresol, 5'Deoxyadenosine and L-Methionine; or it will be exported from cell via the lysine exporter.